Organism: Rattus norvegicus
Category: Metabolic

Description
A triglyceride (TG, triacylglycerol, TAG, or triacylglyceride) is an ester derived from glycerol and three fatty acids. Triglycerides are the main constituents of body fat in humans and other animals, as well as vegetable fat. They are also present in the blood to enable the bidirectional transference of adipose fat and blood glucose from the liver, and are a major component of human skin oils (Wikipedia). De novo biosynthesis of triglycerides is also known as the phosphatidic acid pathway, and it is mainly associated with the liver and adipose tissue. All membrane-localized enzymes are coloured dark green in the image. First, dihydroxyacetone phosphate (or glycerone phosphate) from glycolysis is used by the cytosolic enzyme glycerol-3-phosphate dehydrogenase [NAD(+)] to synthesize sn-glycerol 3-phosphate. Second, the mitochondrial outer membrane enzyme glycerol-3-phosphate acyltransferase esterifies an acyl-group to the sn-1 position of sn-glycerol 3-phosphate to form 1-acyl-sn-glycerol 3-phosphate (lysophosphatidic acid or LPA). The next three steps are localized to the endoplasmic reticulum membrane. The enzyme 1-acyl-sn-glycerol-3-phosphate acyltransferase converts LPA into phosphatidic acid (1,2-diacyl-sn-glycerol 3-phosphate) by esterifying an acyl-group to the sn-2 position of the glycerol backbone. Next, magnesium-dependent phosphatidate phosphatase catalyzes the conversion of phosphatidic acid into diacylglycerol. Last, the enzyme diacylglycerol O-acyltransferase synthesizes triacylglycerol from diacylglycerol and a fatty acyl-CoA.

Steps
1. NADH + Dihydroxyacetone phosphate + Hydrogen Ion => NAD + Glycerol 3-phosphate; enzyme: Glycerol-3-phosphate dehydrogenase [NAD(+)], cytoplasmic (Gpd1l)
2. Palmityl-CoA + Glycerol 3-phosphate => Coenzyme A + LPA(16:0/0:0); enzyme: Glycerol-3-phosphate acyltransferase 2, mitochondrial (Gpat2)
3. Transport: LPA(16:0/0:0) [Mitochondrial Outer Membrane] => LPA(16:0/0:0) [Endoplasmic Reticulum Membrane]
4. LPA(16:0/0:0) + Stearidonoyl-CoA => Coenzyme A + PA(16:0/18:4(6Z,9Z,12Z,15Z)); enzyme: 1-acylglycerol-3-phosphate O-acyltransferase 1
5. PA(16:0/18:4(6Z,9Z,12Z,15Z)) + Water => DG(16:0/18:4(6Z,9Z,12Z,15Z)/0:0) + Phosphate; enzyme: Lipin 2
6. DG(16:0/18:4(6Z,9Z,12Z,15Z)/0:0) + Docosadienoyl-CoA => Coenzyme A + TG(16:0/18:4(6Z,9Z,12Z,15Z)/22:2(13Z,16Z)); enzyme: Diacylglycerol O-acyltransferase (Dgat1)

Linked pathways
Glycolysis via Dihydroxyacetone phosphate

Proteins
Glycerol-3-phosphate dehydrogenase [NAD(+)] (Gpd1l, D3ZAP9); Glycerol-3-phosphate acyltransferase 2, mitochondrial (Gpat2, D3ZI76); 1-acylglycerol-3-phosphate O-acyltransferase 1; Lipin 2; Diacylglycerol O-acyltransferase 1 (Dgat1, Q9ERM3)

Metabolites
Coenzyme A; DG(16:0/18:4(6Z,9Z,12Z,15Z)/0:0); Dihydroxyacetone phosphate; Docosadienoyl-CoA; Glycerol 3-phosphate; Hydrogen Ion; LPA(16:0/0:0); NAD; NADH; PA(16:0/18:4(6Z,9Z,12Z,15Z)); Palmityl-CoA; Phosphate; Stearidonoyl-CoA; TG(16:0/18:4(6Z,9Z,12Z,15Z)/22:2(13Z,16Z)); Water

Pathway: De Novo Triacylglycerol Biosynthesis TG(16:0/18:4(6Z,9Z,12Z,15Z)/22:2(13Z,16Z)) (SMP0089325, PW090345)